One subsystem of EMBL GEMs Eubacterium oxidoreducens DSM 3217, a genome-scale metabolic model of Eubacterium oxidoreducens DSM 3217: 7 reactions and 9 genes.
The model file names no subsystems; reactions are grouped by the subsystem or pathway that their identifiers have in BiGG, VMH, KEGG or MetaCyc, so a group may be only a fragment of its pathway.

1. Acetate kinase, EC 2.7.2.15
   Acetate + ATP <-> Acetyl phosphate + ADP  (cytosol)
   Genes: WP_090173767.1

2. Phosphotransacetylase, EC 2.3.1.8
   Acetyl-CoA + Phosphate <-> Acetyl phosphate + CoA  (cytosol)
   Genes: WP_090173768.1

3. Aldose reductase (acetol)
   Acetol + H+ + NADPH -> (S)-Propane-1,2-diol + NADP+  (cytosol)
   Genes: WP_090173951.1

4. Lactate racemase, EC 5.1.2.1
   L-Lactate <-> D-Lactate  (cytosol)

5. Pyruvate formate lyase, EC 2.3.1.54
   CoA + Pyruvate -> Acetyl-CoA + Formate  (cytosol)
   Genes: (WP_090171121.1 and WP_090171124.1) or (WP_090171121.1 and WP_090173888.1) or (WP_090173943.1 and WP_090173944.1)

6. Alcohol dehydrogenase  reverse rxn  acetaldehyde   ethanol, EC 1.1.1.71
   Acetaldehyde + H+ + NADH -> Ethanol + NAD+  (cytosol)
   Genes: WP_090174684.1

7. Alcohol dehydrogenase (ethanol), EC 1.1.1.71
   Ethanol + NAD+ <-> Acetaldehyde + H+ + NADH  (cytosol)
   Genes: WP_090174684.1

Subsystem: Pyruvate metabolism